Prevotella_corporis_DSM_18810 (opencobra/cobratoolbox), a genome-scale metabolic model of Prevotella corporis DSM 18810 = JCM 8529: subsystems with one or two reactions

Tyrosine metabolism
- 3,4-Dihydroxymandelaldehyde + H+ + NADH <-> 3,4-Dihydroxyphenylethyleneglycol + NAD+ in the cytosol. 3, 4-Dihydroxyphenylethyleneglycol:NAD+ Oxidoreductase (EC 1.1.1.1), encoded by g.207237.CDS.17.
- 2-Oxoglutarate + L-tyrosine <-> 3-(4-hydroxyphenyl)pyruvate + L-glutamate(1-) in the cytosol. Tyrosine Transaminase (EC 2.6.1.1, 2.6.1.5, 2.6.1.57), encoded by g.207237.CDS.1064 or g.207237.CDS.476.

Aminobenzoate degradation
- 4-hydroxybenzoate + H+ <-> CO2 + Phenol in the cytosol. 4 hydroxybenzoate carboxy lyase phenol forming, encoded by g.207237.CDS.2519.
- 4-nitrophenyl phosphate(2-) + H2O -> H+ + phosphate + 4-Hydroxynitrobenzene, p-Nitrophenol in the cytosol. 4-Nitrophenyl phosphate phosphohydrolase, encoded by g.207237.CDS.138.

beta-Alanine metabolism
- 4-Aminobutanal + H2O + NAD+ -> 4-Aminobutanoate + 2 H+ + NADH in the cytosol. Aminobutyraldehyde Dehydrogenase (EC 1.2.1.-, 1.2.1.19, 1.2.1.3), encoded by g.207237.CDS.301.
- L-aspartate(1-) + H+ -> beta-alanine + CO2 in the cytosol. Aspartate 1-Decarboxylase (EC 4.1.1.11, 4.1.1.15), encoded by g.207237.CDS.2474.

Glutathione metabolism
- L-cysteinylglycine + H2O -> L-cysteine + Glycine in the cytosol. Alanyl Aminopeptidase (Cys-Gly) (EC 3.4.11.1, 3.4.11.2, 3.4.11.23), encoded by (g.207237.CDS.1299 or g.207237.CDS.1050) or (g.207237.CDS.788 or g.207237.CDS.2412).
- 2 Reduced glutathione + NADP+ <-> Oxidized glutathione + H+ + NADPH in the cytosol. glutathione disulfide reductase, encoded by unknown gene.

Butanoate metabolism
- ATP + butyrate <-> ADP + Butanoyl phosphate in the cytosol. Butyrate kinase, reversible (EC 2.7.2.7), encoded by g.207237.CDS.456.
- Butanoyl-CoA + phosphate <-> Butanoyl phosphate + CoA in the cytosol. Phosphate butyryltransferase (EC 2.3.1.19), encoded by g.207237.CDS.3.

Cholesterol metabolism
- Dimethylallyl diphosphate + Isopentenyl diphosphate -> Geranyl diphosphate + Diphosphate in the cytosol. Dimethylallyltranstransferase (EC 2.5.1.1), encoded by unknown genes and (g.207237.CDS.762 or g.207237.CDS.805).
- Geranyl diphosphate + Isopentenyl diphosphate -> Farnesyl diphosphate + Diphosphate in the cytosol. Geranyltranstransferase (EC 2.5.1.10), encoded by (g.207237.CDS.805 or g.207237.CDS.762) and unknown genes.

Nucleotide sugar metabolism
- dTTP + D-Glucose 1-phosphate + H+ -> dTDP-glucose(2-) + Diphosphate in the cytosol. Glucose-1-Phosphate Thymidylyltransferase (EC 2.7.7.24), encoded by g.207237.CDS.1894.
- dTDP-glucose(2-) -> dTDP-4-dehydro-6-deoxy-alpha-D-glucose(2-) + H2O in the cytosol. DTDPglucose 4, 6-Dehydratase (EC 4.2.1.46), encoded by g.207237.CDS.387 or g.207237.CDS.471.

Ascorbate and aldarate metabolism
- D-Galactarate -> 5-Dehydro-4-deoxy-D-glucarate + H2O in the cytosol. galactarate dehydratase (EC 4.2.1.42), encoded by g.207237.CDS.471 or g.207237.CDS.387.

tRNA Charging
- ATP + L-glutamate(1-) + tRNA (Glu) -> AMP + L-Glutamyl-tRNA(Glu) + Diphosphate in the cytosol. Glutamyl-tRNA synthetase (EC 6.1.1, 6.1.1.17, 6.1.1.24), encoded by g.207237.CDS.2505.

Tetrahydrobiopterin metabolism
- GTP + H2O -> 7,8-dihydroneopterin 3-triphosphate(4-) + Formate + H+ in the cytosol. GTP Cyclohydrolase I (EC 3.5.4.16), encoded by g.207237.CDS.971.

Miscellaneous
- CO2 + H2O <-> H+ + Bicarbonate in the cytosol. Carboxylic Acid Dissociation, encoded by g.207237.CDS.1058.
- H2O + triphosphate(5-) -> H+ + phosphate + Diphosphate in the cytosol. Inorganic Triphosphatase (EC 3.6.1.25), no gene assigned.

Squalene and cholesterol synthesis
- ATP + (R)-mevalonate -> (R)-5-phosphonatomevalonate(3-) + ADP + H+ in the cytosol. Mevalonate Kinase (ATP) Cytosol, encoded by g.207237.CDS.841.

Inositol phosphate metabolism
- 1D-myo-inositol 1-phosphate(2-) <-> D-Glucose 6-phosphate in the cytosol. Myo-inositol-1-phosphate isomerase, encoded by g.207237.CDS.2440.

Glyoxylate and dicarboxylate metabolism
- 2-phosphonatoglycolate(3-) + H2O -> glycolate + phosphate in the cytosol. Phosphoglycolate Phosphatase (EC 3.1.3.18), encoded by g.207237.CDS.2562 or g.207237.CDS.694 or g.207237.CDS.153.
- L-tartrate -> H2O + Oxaloacetate in the cytosol. L(+)-tartrate dehydratase (EC 4.2.1.32), encoded by g.207237.CDS.2480 or g.207237.CDS.2037.

Oxidative phosphorylation
- H2O + Diphosphate -> H+ + 2 phosphate in the cytosol. Inorganic Diphosphatase (EC 3.6.1.1), no gene assigned.

Others
- NADP+ + Protein dithiol <-> H+ + NADPH + Protein disulfide in the cytosol. NADPH protein-disulfide oxidoreductase, encoded by g.207237.CDS.1303.
- H2O + Peptide-L-methionine + Oxidized thioredoxin <-> Peptide-L-methionine (R)-S-oxide + Reduced thioredoxin in the cytosol. Peptide-methionine thioredoxin-disulfide S-oxidoreductase, encoded by g.207237.CDS.591.

Vitamin A metabolism
- NAD+ + All-trans-Retinol <-> H+ + NADH + All-trans-Retinal in the cytosol. Retinol Dehydrogenase (All-Trans) (EC 1.1.1.1, 1.1.1.105), encoded by g.207237.CDS.17.

ROS detoxification
- Hydrogen peroxide + Reduced thioredoxin -> 2 H2O + Oxidized thioredoxin in the cytosol. hydrogen peroxide reductase (thioredoxin) (EC 1.11.1.15, 1.11.1.16), encoded by g.207237.CDS.91 or g.207237.CDS.263 or g.207237.CDS.2489.

Unassigned
- ATP + D-glycerate -> 3-Phospho-D-glycerate + ADP + H+ in the cytosol. ATP:(R)-Glycerate 3-Phosphotransferase Ec:2.7.1.31, encoded by g.207237.CDS.2325.

Bile acid synthesis
- NAD+ + 5beta-cholestane-3alpha,7alpha,26-triol <-> H+ + NADH + 3alpha,7alpha-dihydroxy-5beta-cholestan-26-al in the cytosol. Alcohol Dehydrogenase Bile Acid Biosynthesis, encoded by g.207237.CDS.17.